One subsystem of AGORA2 Streptococcus agalactiae STIR CD 24, a genome-scale metabolic model of Streptococcus agalactiae STIR CD 24, version 2.01: 23 reactions and 28 genes.

1. homoserine O-trans-acetylase, EC 2.3.1.31
   Acetyl-CoA + L-homoserine ⇌ O-Acetyl-L-homoserine + CoA  (cytosol)
   MetaNetX MNXR3046

2. O-Acetyl-L-homoserine acetate-lyase, EC 2.5.1.49
   O-Acetyl-L-homoserine + Reduced thioredoxin + thiosulfate(2-) ⇌ Acetate + H+ + L-homocysteine + Sulfite + Oxidized thioredoxin  (cytosol)
   MetaNetX MNXR93985

3. cysteine synthase (Thiosulfate), EC 2.5.1.47
   O-Acetyl-L-serine + Reduced thioredoxin + thiosulfate(2-) ⇌ Acetate + L-cysteine + H+ + Sulfite + Oxidized thioredoxin  (cytosol)
   Genes: SAG0128_RS115375
   MetaNetX MNXR82091

4. Cysteine Desulfhydrase, EC 4.4.1.1
   L-cysteine + H2O → Hydrogen sulfide + Ammonium + Pyruvate  (cytosol)
   Genes: SAG0128_RS113935 or WP_000568316.1
   MetaNetX MNXR82085

5. cysteine synthase, EC 2.5.1.47
   O-Acetyl-L-serine + Hydrogen sulfide → Acetate + L-cysteine + H+  (cytosol)
   Genes: 1154852.3.1031_5.peg
   MetaNetX MNXR30965

6. 3-sulfolactate bisulfite-lyase
   3-Sulfolactate ⇌ H+ + Pyruvate + Sulfite  (cytosol)
   Genes: gloA or SAG0128_RS114620

7. 3-Mercaptopyruvate:Cyanide Sulfurtransferase, EC 2.8.1.2
   3-mercaptopyruvate + Sulfite → Pyruvate + thiosulfate(2-)  (cytosol)
   Genes: SAG0128_RS114855
   Rhea 21743; KEGG R03105

8. L-methionine-S-oxide reductase, reversible, EC 1.8.4.13, 1.8.4.14
   L-Methionine Sulfoxide + Reduced thioredoxin ⇌ H2O + L-methionine + Oxidized thioredoxin  (cytosol)
   Genes: SAG0128_RS114495
   MetaNetX MNXR83306

9. Methionine Adenosyltransferase, EC 2.5.1.6
   ATP + H2O + L-methionine → S-Adenosyl-L-methionine + phosphate + Diphosphate  (cytosol)
   Genes: SAG0128_RS118215
   Rhea 21083; KEGG R00177; MetaNetX MNXR101407

10. Methyltransferase, EC 2.1.1.-
   5 Methyltetrahydropteroyltri L glutamate + S-Adenosyl-L-homocysteine + H+ ⇌ S-Adenosyl-L-methionine + Tetrahydropteroyltri L glutamate  (cytosol)
   Genes: WP_000241559.1 or SAG0128_RS114755
   MetaNetX MNXR29256

11. S-adenosyl-L-methionine:S-adenosyl-L-methionine 3-amino-3-carboxypropyltransferase
   3 S-Adenosyl-L-methionine ⇌ 3 5-Methylthioadenosine + 4 H+ + Nicotianamine  (cytosol)
   Genes: SAG0128_RS115375

12. homocysteine S-methyltransferase, EC 2.1.1.10
   S-Adenosyl-L-methionine + L-homocysteine → S-Adenosyl-L-homocysteine + H+ + L-methionine  (cytosol)
   Genes: 1154852.3.1364.peg
   MetaNetX MNXR2929

13. Adenosylhomocysteinase, EC 3.3.1.1
   S-Adenosyl-L-homocysteine + H2O ⇌ Adenosine + L-homocysteine  (cytosol)
   Genes: WP_000158740.1 or SAG0128_RS117680 or WP_000128173.1
   MetaNetX MNXR578

14. Cystathionine Beta-Synthase, EC 4.2.1.22
   L-homocysteine + L-serine → L-cystathionine + H2O  (cytosol)
   Genes: 1154852.3.1031_5.peg
   Rhea 10115; KEGG R01290; MetaNetX MNXR97019

15. Homocysteine Methyltransferase, EC 2.1.1.10
   L-homocysteine + S-Methyl-L-methionine → H+ + 2 L-methionine  (cytosol)
   Genes: WP_000532326.1 or SAG0128_RS113785
   MetaNetX MNXR2930

16. 5-MethyltetrahydrofolateL-homocysteine S-methyltransferase, EC 2.1.1.13
   5-Methyltetrahydrofolate + L-homocysteine ⇌ H+ + L-methionine + 5,6,7,8-Tetrahydrofolate  (cytosol)
   MetaNetX MNXR3495

17. 5 methyltetrahydropteroyltriglutamate homocysteine S methyltransferase, EC 2.1.1.14
   5 Methyltetrahydropteroyltri L glutamate + L-homocysteine → L-methionine + Tetrahydropteroyltri L glutamate  (cytosol)
   Genes: 1154852.3.1160_18.peg
   MetaNetX MNXR7613

18. S-adenosylhomocysteine nucleosidase reversible, EC 3.2.2.9
   S-Adenosyl-L-homocysteine + H2O ⇌ Adenine + S-Ribosyl-L-homocysteine  (cytosol)
   Genes: SAG0128_RS120130 and SAG0128_RS120130
   MetaNetX MNXR579

19. S-ribosylhomocysteine cleavage enzyme, EC 4.4.1.21
   S-Ribosyl-L-homocysteine → 4,5-dihydroxy-2,3-pentanedione + L-homocysteine  (cytosol)
   Genes: WP_000159885.1 or SAG0128_RS115235
   MetaNetX MNXR4623

20. 3-Mercaptolactate:NAD+ Oxidoreductase, EC 1.1.1.27
   3-Mercaptolactate + NAD+ ⇌ H+ + 3-mercaptopyruvate + NADH  (cytosol)
   Genes: SAG0128_RS112455 or WP_000197055.1 or SAG0128_RS119000 or QOR44_RS04470
   MetaNetX MNXR69411

21. 3-Mercaptopyruvate Sulfurtransferase, EC 2.8.1.2
   hydrogen cyanide + 3-mercaptopyruvate → H+ + Pyruvate + thiocyanate  (cytosol)
   Genes: SAG0128_RS114855
   KEGG R03106; MetaNetX MNXR101422

22. Serine acetyltransferase (EC 2.3.1.30)
   Acetyl-CoA + L-serine → O-Acetyl-L-serine + CoA  (cytosol)
   Genes: 1154852.3.936_1.peg
   MetaNetX MNXR4808

23. L-Serine Ammonia-Lyase Ec:4.3.1.17
   L-serine → Ammonium + Pyruvate  (cytosol)
   Genes: SAG0128_RS112750 and SAG0128_RS112755
   MetaNetX MNXR84190

Subsystem: Methionine and cysteine metabolism